SRR9274755.asm1 (Gibbons-Lab/2021_microbiome_course_data): Nitrogen metabolism
Organism: an organism or community that the file does not name
10 reactions and 9 genes.
The model file names no subsystems; reactions are grouped by the subsystem or pathway that their identifiers have in BiGG, VMH, KEGG or MetaCyc, so a group may be only a fragment of its pathway.

1. Agmatine deaminase (AGMDA), EC 3.5.3.12
   Agmatine + H2O => N-Carbamoylputrescine + Ammonium  (cytosol)
   Genes: k141_102_20
   Rhea 18037, 18038; KEGG R01416; MetaNetX MNXR95529

2. N-carbamoylputrescine amidohydrolase (CBPAH)
   N-Carbamoylputrescine + 2 H2O + H+ => Bicarbonate + Ammonium + Putrescine  (cytosol)
   Genes: k141_102_19
   MetaNetX MNXR96483

3. Allantoinase (ALLTN), EC 3.5.2.5
   Allantoin + H2O => Allantoate + H+  (cytosol)
   Genes: k141_27_30
   Rhea 30819, 30820; MetaNetX MNXR95769

4. Glycine cleavage system, cytosol (GLYCL_2), EC 1.4.4.2, 1.8.1.4, 2.1.2.10
   CO2 + 5,10-Methylenetetrahydrofolate + NADH + Ammonium => Glycine + NAD+ + 5,6,7,8-Tetrahydrofolate  (cytosol)
   Genes: k141_93_70
   Rhea 27758, 27759; KEGG R01221; MetaNetX MNXR100330

5. NADH:flavorubredoxin oxidoreductase (NHFRBO), EC 1.7.1.14
   H+ + NADH + 2 Nitric oxide => H2O + Nitrous oxide + NAD+  (cytosol)
   Genes: k141_29_142
   Rhea 29607, 29608; KEGG R02492; MetaNetX MNXR101954

6. Nitrous oxide reductase (nadh) (N2OR), EC 1.7.99.6
   H+ + Nitrous oxide + NADH => H2O + Nitrogen + NAD+  (cytosol)
   Genes: k141_116_51
   MetaNetX MNXR101796

7. Nitrite Reductase (NADPH) (NTRIR2y), EC 1.7.1.4
   5 H+ + 3 NADPH + Nitrite => 2 H2O + 3 NADP+ + Ammonium  (cytosol)
   Genes: k141_28_11
   Rhea 24632, 24633; KEGG R00789; MetaNetX MNXR102063

8. Ureidoglycolate hydrolase (UGLYCH), EC 3.5.1.116, 3.5.3.19
   H2O + 2 H+ + (-)-Ureidoglycolate => CO2 + Glyoxylate + 2 Ammonium  (cytosol)
   Rhea 19809, 19810; KEGG R00469; MetaNetX MNXR105091

9. Glutamate dehydrogenase (NAD) (GDH1), EC 1.4.1.2, 1.4.1.3, 1.4.1.4
   L-Glutamate + H2O + NAD+ <=> 2-Oxoglutarate + 2 H+ + NADH + Ammonia  (cytosol)
   Genes: k141_55_1
   Rhea 15133, 15134; KEGG R00243; MetaNetX MNXR100085

10. L-glutamate ferredoxin oxidoreductase (GLMS_syn), EC 1.4.7.1
   2-Oxoglutarate + 2 Reduced ferredoxin + L-Glutamine + 2 H+ => 2 Oxidized ferredoxin + 2 L-Glutamate  (cytosol)
   Genes: k141_14_5
   KEGG R00021; MetaNetX MNXR100245

Genes: k141_102_20, k141_27_30, k141_102_19, k141_55_1, k141_14_5, k141_93_70, k141_116_51, k141_29_142, k141_28_11